One subsystem of Lactobacillus brevis EW (Tjmoutinho/Lactobacillus), a genome-scale metabolic model of Levilactobacillus brevis EW: 4 reactions and 4 genes.
The model file names no subsystems; reactions are grouped by the subsystem or pathway that their identifiers have in BiGG, VMH, KEGG or MetaCyc, so a group may be only a fragment of its pathway.

reaction | equation | compartment | EC | gene rule | PMID
beta-D-Galactosyl-1,4-beta-D-glucosylceramide galactohydrolase | H2O + LacCer ⇌ Galactose + Glucocerebroside | cytosol | 3.2.1.23 | 1350467_._3_._peg_._1234 | -
beta-D-Galactosyl-1,4-beta-D-glucosylceramide galactohydrolase | H2O + LacCer ⇌ beta D-Galactose + Glucocerebroside | cytosol | 3.2.1.23 | 1350467_._3_._peg_._1234 | -
Sphingomyelin cholinephosphohydrolase | H2O + Sphingomyelin ⇌ H+ + Ceramide + Phosphocholine | cytosol | 3.1.4.12 | 1350467_._3_._peg_._1733 | -
Acylneuraminyl hydrolase | Neu5Ac + Cerebroside ⇌ H2O + GM4 | cytosol | 3.2.1.18 | 1350467_._3_._peg_._1236 or 1350467_._3_._peg_._1981 | -

Subsystem: Sphingolipid metabolism